Organism: Homo sapiens
Category: Metabolic

Description
A triglyceride (TG, triacylglycerol, TAG, or triacylglyceride) is an ester derived from glycerol and three fatty acids. Triglycerides are the main constituents of body fat in humans and other animals, as well as vegetable fat. They are also present in the blood to enable the bidirectional transference of adipose fat and blood glucose from the liver, and are a major component of human skin oils. (Wikipedia) De novo biosynthesis of triglycerides is also known as the phosphatidic acid pathway, and it is mainly associated with the liver and adipose tissue. All membrane-localized enzymes are coloured dark green in the image. First, dihydroxyacetone phosphate (or glycerone phosphate) from glycolysis is used by the cytosolic enzyme glycerol-3-phosphate dehydrogenase [NAD(+)] to synthesize sn-glycerol 3-phosphate. Second, the mitochondrial outer membrane enzyme glycerol-3-phosphate acyltransferase esterifies an acyl-group to the sn-1 position of sn-glycerol 3-phosphate to form 1-acyl-sn-glycerol 3-phosphate (lysophosphatidic acid or LPA). The next three steps are localized to the endoplasmic reticulum membrane. The enzyme 1-acyl-sn-glycerol-3-phosphate acyltransferase converts LPA into phosphatidic acid (1,2-diacyl-sn-glycerol 3-phosphate) by esterifying an acyl-group to the sn-2 position of the glycerol backbone. Next, magnesium-dependent phosphatidate phosphatase catalyzes the conversion of phosphatidic acid into diacylglycerol. Last, the enzyme diacylglycerol O-acyltransferase synthesizes triacylglycerol from diacylglycerol and a fatty acyl-CoA.

Steps
1. NADH + Dihydroxyacetone phosphate + Hydrogen Ion => NAD + Glycerol 3-phosphate; catalyst: Glycerol-3-phosphate dehydrogenase [NAD(+)], cytoplasmic (GPD1)
2. Tetradecanoyl-CoA + Glycerol 3-phosphate => Coenzyme A + LPA(14:0/0:0); catalyst: Glycerol-3-phosphate acyltransferase 1, mitochondrial (GPAM)
3. LPA(14:0/0:0) + cis-Vaccenoyl-CoA => Coenzyme A + PA(14:0/18:1(11Z)); catalyst: 1-acyl-sn-glycerol-3-phosphate acyltransferase alpha (AGPAT1)
4. Water + PA(14:0/18:1(11Z)) => DG(14:0/18:1(11Z)/0:0) + Phosphate; catalyst: Phosphatidate phosphatase LPIN1 (LPIN1)
5. DG(14:0/18:1(11Z)/0:0) + Eicosatetraenoyl-CoA => Coenzyme A + TG(14:0/18:1(11Z)/20:4(8Z,11Z,14Z,17Z)); catalyst: Diacylglycerol O-acyltransferase 1 (DGAT1)

Linked pathways
Glycolysis via Dihydroxyacetone phosphate

Proteins
Glycerol-3-phosphate acyltransferase 1, mitochondrial (GPAM, Q9HCL2); Glycerol-3-phosphate dehydrogenase [NAD(+)], cytoplasmic (GPD1, P21695); 1-acyl-sn-glycerol-3-phosphate acyltransferase alpha (AGPAT1, Q99943); Diacylglycerol O-acyltransferase 1 (DGAT1, O75907); Phosphatidate phosphatase LPIN1 (LPIN1, Q14693)

Metabolites
Coenzyme A; DG(14:0/18:1(11Z)/0:0); Dihydroxyacetone phosphate; Eicosatetraenoyl-CoA; Glycerol 3-phosphate; Hydrogen Ion; LPA(14:0/0:0); NAD; NADH; PA(14:0/18:1(11Z)); Phosphate; TG(14:0/18:1(11Z)/20:4(8Z,11Z,14Z,17Z)); Tetradecanoyl-CoA; Water; cis-Vaccenoyl-CoA

References
PMID 18238778, PMID 21873652, PMID 16214399, PMID 8944226, PMID 24549054, PMID 7772607, PMID 14702039, PMID 17974005

Pathway: De Novo Triacylglycerol Biosynthesis TG(14:0/18:1(11Z)/20:4(8Z,11Z,14Z,17Z)) (SMP0016460, PW017335)